Cofactor and Prosthetic Group Biosynthesis in Halomicronema hongdechloris C2206
Subsystem of KBase model GCF_002075285.2, a genome-scale metabolic model of Halomicronema hongdechloris C2206. It holds 4 reactions and 9 genes.
The model file names no subsystems; reactions are grouped by the subsystem or pathway that their identifiers have in BiGG, VMH, KEGG or MetaCyc, so a group may be only a fragment of its pathway.

- S-Adenosyl-L-methionine + S + Dethiobiotin → L-Methionine + H+ + BIOT + 5'-Deoxyadenosine in the cytosol. Biotin synthase (EC 2.8.1.6), encoded by XM38_RS22070.
- NADH + H+ + 2-C-methyl-D-erythritol2-4-cyclodiphosphate → H2O + NAD + 1-Hydroxy-2-methyl-2-butenyl 4-diphosphate in the cytosol. 2C-methyl-D-erythritol 2,4 cyclodiphosphate dehydratase, encoded by XM38_RS17980.
- ATP + L-Tyrosine + L-Cysteine + 1-deoxy-D-xylulose5-phosphate → H2O + CO2 + PPi + AMP + L-Alanine + 2 H+ + 4-Methyl-5--2-phosphoethyl-thiazole + 4-Hydroxy-benzylalcohol in the cytosol. thiazole phosphate synthesis, encoded by XM38_RS11210 and XM38_RS04490 and XM38_RS04170 and XM38_RS05390 and XM38_RS20065 and XM38_RS23730 and XM38_RS00865.
- S-Adenosyl-L-methionine + 2-Demethylmenaquinone 8 → S-Adenosyl-homocysteine + H+ + Menaquinone 8 in the cytosol. S-adenosylmethione:2-demethylmenaquinone methyltransferase, no gene assigned.